1-Acyl-sn-glycero-3-phosphoethanolamine (N-C14:0) metabolism (SMP0680110)

Organism: Prevotella melaninogenica ATCC 25845
Category: Metabolite Pathway / Metabolic
Propagated by homology from SMP0653278

Description
The metabolism of 1-Acyl-sn-glycero-3-phosphoethanolamine compounds represents a tightly coordinated sequence of biosynthetic and degradative processes that connect lipid metabolism with central carbon pathways such as glycolysis. The pathway typically begins with the formation of glycerol 3-phosphate, generated through the NADPH-dependent reduction of dihydroxyacetone phosphate (DHAP) by glycerol-3-phosphate dehydrogenase, linking the lipid pathway to glycolytic intermediates. This glycerol 3-phosphate then serves as a foundational scaffold for phospholipid biosynthesis. In the first acylation step, glycerol-3-phosphate acyltransferase transfers an acyl group from a corresponding acyl-CoA (such as lauroyl-, myristoyl-, or palmitoyl-CoA) to the sn-1 position, producing a lysophosphatidic acid (LysoPA) species. A second acyl chain, typically unsaturated, is added at the sn-2 position by 1-acylglycerol-3-phosphate O-acyltransferase, forming a fully acylated phosphatidic acid (PA). This PA is then activated by CDP-diglyceride synthetase using cytidine triphosphate (CTP) to yield CDP-diacylglycerol (CDP-DG), a key intermediate in the biosynthesis of phospholipids. Through the action of phosphatidylserine synthase, L-serine is incorporated to form phosphatidylserine (PS), which is subsequently decarboxylated by phosphatidylserine decarboxylase to produce phosphatidylethanolamine (PE). This PE can then undergo N-acylation of its ethanolamine headgroup, catalyzed by phospholipase A1, which transfers an additional acyl group (often saturated) from an acyl-CoA to form 1-Acyl-sn-glycero-3-phosphoethanolamine (N-acyl-PE). At this point, the N-acyl-PE molecule may function as a membrane-associated signaling or structural lipid. However, it can also be routed back into central metabolism. Glycerophosphoryl diester phosphodiesterase hydrolyzes the compound to yield 1-acyl-sn-glycerol 3-phosphate, ethanolamine, and a proton. The liberated ethanolamine is further catabolized by ethanolamine ammonia-lyase, which converts it into acetaldehyde and ammonia. Acetaldehyde is then oxidized by acetaldehyde dehydrogenase in the presence of NAD⁺ and Coenzyme A to form acetyl-CoA, a core metabolic intermediate that feeds directly into the TCA cycle or glycolysis via the acetyl-CoA.